AGORA2 Enterococcus faecium E6012: Fatty acid synthesis
Organism: Enterococcus faecium E6012
101 reactions and 6 genes.

reaction | equation | compartment | EC | gene rule | PMID
2-methylpropionyl-ACPmalonyl-[acyl-carrier-protein] C-acyltransferase (decarboxylating) | 2-methylpropionyl-ACP,isobutyryl-ACP + H+ + Malonyl-[acyl-carrier protein] => 4-methyl-3-oxo-pentanoyl-ACP + acyl carrier protein + CO2 | cytosol | 2.3.1.41 | OMA_RS19870 and OMA_RS19850 | -
4-methyl-3-oxo-pentanoyl-ACPNADP+ oxidoreductase | 4-methyl-3-oxo-pentanoyl-ACP + H+ + NADPH <=> 4-methyl-3-hydroxy-pentanoyl-ACP + NADP+ | cytosol | 1.1.1.100 | OMA_RS19855 or OMA_RS15700 | -
3-methylbutanoyl-ACPmalonyl-[acyl-carrier-protein] C-acyltransferase (decarboxylating) | 3-methylbutanoyl-ACP,isovaleryl-ACP + H+ + Malonyl-[acyl-carrier protein] => 5-methyl-3-oxo-hexanoyl-ACP + acyl carrier protein + CO2 | cytosol | 2.3.1.41 | OMA_RS19850 and OMA_RS19870 | -
5-methyl-3-oxo-hexanoyl-ACPNADP+ oxidoreductase | 5-methyl-3-oxo-hexanoyl-ACP + H+ + NADPH <=> 5-methyl-3-hydroxy-hexanoyl-ACP + NADP+ | cytosol | 1.1.1.100 | OMA_RS19855 or OMA_RS15700 | -
5-methyl-3-hydroxy-hexanoyl-ACP hydro-lyase | 5-methyl-3-hydroxy-hexanoyl-ACP => 5-methyl-trans-hex-2-enoyl-ACP + H2O | cytosol | 4.2.1.59 | - | -
5-methyl-trans-hex-2-enoyl-ACPNAD+ oxidoreductase (A-specific) | 5-methyl-trans-hex-2-enoyl-ACP + H+ + NADH => 5-methyl-hexanoyl-ACP + NAD+ | cytosol | 1.3.1.9 | OMA_RS13265 | -
5-methyl-hexanoyl-ACPmalonyl-[acyl-carrier-protein] C-acyltransferase (decarboxylating) | 5-methyl-hexanoyl-ACP + H+ + Malonyl-[acyl-carrier protein] => 7-methyl-3-oxo-octanoyl-ACP + acyl carrier protein + CO2 | cytosol | 2.3.1.41 | OMA_RS19850 and OMA_RS19870 | -
7-methyl-3-oxo-octanoyl-ACPNADP+ oxidoreductase | 7-methyl-3-oxo-octanoyl-ACP + H+ + NADPH <=> 7-methyl-3-hydroxy-octanoyl-ACP + NADP+ | cytosol | 1.1.1.100 | OMA_RS15700 or OMA_RS19855 | -
7-methyl-3-hydroxy-octanoyl-ACP hydro-lyase | 7-methyl-3-hydroxy-octanoyl-ACP => 7-methyl-trans-oct-2-enoyl-ACP + H2O | cytosol | 4.2.1.59 | - | -
7-methyl-trans-oct-2-enoyl-ACPNAD+ oxidoreductase (A-specific) | 7-methyl-trans-oct-2-enoyl-ACP + H+ + NADH => 7-methyl-octanoyl-ACP + NAD+ | cytosol | 1.3.1.9 | OMA_RS13265 | -
7-methyl-octanoyl-ACPmalonyl-[acyl-carrier-protein] C-acyltransferase (decarboxylating) | 7-methyl-octanoyl-ACP + H+ + Malonyl-[acyl-carrier protein] => 9-methyl-3-oxo-decanoyl-ACP + acyl carrier protein + CO2 | cytosol | 2.3.1.41 | OMA_RS19850 and OMA_RS19870 | -
9-methyl-3-oxo-decanoyl-ACPNADP+ oxidoreductase | 9-methyl-3-oxo-decanoyl-ACP + H+ + NADPH <=> 9-methyl-3-hydroxy-decanoyl-ACP + NADP+ | cytosol | 1.1.1.100 | OMA_RS15700 or OMA_RS19855 | -
9-methyl-3-hydroxy-decanoyl-ACP hydro-lyase | 9-methyl-3-hydroxy-decanoyl-ACP => 9-methyl-trans-dec-2-enoyl-ACP + H2O | cytosol | 4.2.1.59 | - | -
9-methyl-trans-dec-2-enoyl-ACPNAD+ oxidoreductase (A-specific) | 9-methyl-trans-dec-2-enoyl-ACP + H+ + NADH => 9-methyl-decanoyl-ACP + NAD+ | cytosol | 1.3.1.9 | OMA_RS13265 | -
9-methyl-decanoyl-ACPmalonyl-[acyl-carrier-protein] C-acyltransferase (decarboxylating) | 9-methyl-decanoyl-ACP + H+ + Malonyl-[acyl-carrier protein] => 11-methyl-3-oxo-dodecanoyl-ACP + acyl carrier protein + CO2 | cytosol | 2.3.1.41 | OMA_RS19850 and OMA_RS19870 | -
11-methyl-3-oxo-dodecanoyl-ACPNADP+ oxidoreductase | 11-methyl-3-oxo-dodecanoyl-ACP + H+ + NADPH <=> 11-methyl-3-hydroxy-dodecanoyl-ACP + NADP+ | cytosol | 1.1.1.100 | OMA_RS19855 or OMA_RS15700 | -
11-methyl-3-hydroxy-dodecanoyl-ACP hydro-lyase | 11-methyl-3-hydroxy-dodecanoyl-ACP => 11-methyl-trans-dodec-2-enoyl-ACP + H2O | cytosol | 4.2.1.59 | - | -
11-methyl-trans-dodec-2-enoyl-ACPNAD+ oxidoreductase (A-specific) | 11-methyl-trans-dodec-2-enoyl-ACP + H+ + NADH => 11-methyl-dodecanoyl-ACP + NAD+ | cytosol | 1.3.1.9 | OMA_RS13265 | -
11-methyl-dodecanoyl-ACPmalonyl-[acyl-carrier-protein] C-acyltransferase (decarboxylating) | 11-methyl-dodecanoyl-ACP + H+ + Malonyl-[acyl-carrier protein] => 13-methyl-3-oxo-tetra-decanoyl-ACP + acyl carrier protein + CO2 | cytosol | 2.3.1.41 | OMA_RS19850 and OMA_RS19870 | -
13-methyl-3-oxo-tetra-decanoyl-ACPNADP+ oxidoreductase | 13-methyl-3-oxo-tetra-decanoyl-ACP + H+ + NADPH <=> 13-methyl-3-hydroxy-tetra-decanoyl-ACP + NADP+ | cytosol | 1.1.1.100 | OMA_RS19855 or OMA_RS15700 | -
13-methyl-3-hydroxy-tetra-decanoyl-ACP hydro-lyase | 13-methyl-3-hydroxy-tetra-decanoyl-ACP => 13-methyl-trans-tetra-dec-2-enoyl-ACP + H2O | cytosol | 4.2.1.59 | - | -
13-methyl-trans-tetra-dec-2-enoyl-ACPNAD+ oxidoreductase (A-specific) | 13-methyl-trans-tetra-dec-2-enoyl-ACP + H+ + NADH => 13-methyl-tetra-decanoyl-ACP + NAD+ | cytosol | 1.3.1.9 | OMA_RS13265 | -
13-methyl-tetra-decanoyl-ACPmalonyl-[acyl-carrier-protein] C-acyltransferase (decarboxylating) | 13-methyl-tetra-decanoyl-ACP + H+ + Malonyl-[acyl-carrier protein] => 15-methyl-3-oxo-hexa-decanoyl-ACP + acyl carrier protein + CO2 | cytosol | 2.3.1.41 | OMA_RS19850 and OMA_RS19870 | -
15-methyl-3-oxo-hexa-decanoyl-ACPNADP+ oxidoreductase | 15-methyl-3-oxo-hexa-decanoyl-ACP + H+ + NADPH <=> 15-methyl-3-hydroxy-hexa-decanoyl-ACP + NADP+ | cytosol | 1.1.1.100 | OMA_RS15700 or OMA_RS19855 | -
15-methyl-3-hydroxy-hexa-decanoyl-ACP hydro-lyase | 15-methyl-3-hydroxy-hexa-decanoyl-ACP => 15-methyl-trans-hexa-dec-2-enoyl-ACP + H2O | cytosol | 4.2.1.59 | - | -
15-methyl-trans-hexa-dec-2-enoyl-ACPNAD+ oxidoreductase (A-specific) | 15-methyl-trans-hexa-dec-2-enoyl-ACP + H+ + NADH => 15-methyl-hexa-decanoyl-ACP + NAD+ | cytosol | 1.3.1.9 | OMA_RS13265 | -
4-methyl-3-oxo-hexanoyl-ACPmalonyl-[acyl-carrier-protein] C-acyltransferase (decarboxylating) | 2-methylbutanoyl-ACP,2-methylbutyryl-ACP + H+ + Malonyl-[acyl-carrier protein] => 4-methyl-3-oxo-hexanoyl-ACP + acyl carrier protein + CO2 | cytosol | 2.3.1.41 | OMA_RS19870 and OMA_RS19850 | -
4-methyl-3-oxo-hexanoyl-ACPNADP+ oxidoreductase | 4-methyl-3-oxo-hexanoyl-ACP + H+ + NADPH <=> 4-methyl-3-hydroxy-hexanoyl-ACP + NADP+ | cytosol | 1.1.1.100 | OMA_RS19855 or OMA_RS15700 | -
4-methyl-3-hydroxy-hexanoyl-ACP hydro-lyase | 4-methyl-3-hydroxy-hexanoyl-ACP => 4-methyl-trans-hex-2-enoyl-ACP + H2O | cytosol | 4.2.1.59 | - | -
4-methyl-trans-hex-2-enoyl-ACPNAD+ oxidoreductase (A-specific) | 4-methyl-trans-hex-2-enoyl-ACP + H+ + NADH => 4-methyl-hexanoyl-ACP + NAD+ | cytosol | 1.3.1.9 | OMA_RS13265 | -
4-methyl-hexanoyl-ACPmalonyl-[acyl-carrier-protein] C-acyltransferase (decarboxylating) | 4-methyl-hexanoyl-ACP + H+ + Malonyl-[acyl-carrier protein] => 6-methyl-3-oxo-octanoyl-ACP + acyl carrier protein + CO2 | cytosol | 2.3.1.41 | OMA_RS19870 and OMA_RS19850 | -
6-methyl-3-oxo-octanoyl-ACPNADP+ oxidoreductase | 6-methyl-3-oxo-octanoyl-ACP + H+ + NADPH <=> 6-methyl-3-hydroxy-octanoyl-ACP + NADP+ | cytosol | 1.1.1.100 | OMA_RS15700 or OMA_RS19855 | -
6-methyl-3-hydroxy-octanoyl-ACP hydro-lyase | 6-methyl-3-hydroxy-octanoyl-ACP => 6-methyl-trans-oct-2-enoyl-ACP + H2O | cytosol | 4.2.1.59 | - | -
6-methyl-trans-oct-2-enoyl-ACPNAD+ oxidoreductase (A-specific) | 6-methyl-trans-oct-2-enoyl-ACP + H+ + NADH => 6-methyl-octanoyl-ACP + NAD+ | cytosol | 1.3.1.9 | OMA_RS13265 | -
6-methyl-octanoyl-ACPmalonyl-[acyl-carrier-protein] C-acyltransferase (decarboxylating) | 6-methyl-octanoyl-ACP + H+ + Malonyl-[acyl-carrier protein] => 8-methyl-3-oxo-decanoyl-ACP + acyl carrier protein + CO2 | cytosol | 2.3.1.41 | OMA_RS19870 and OMA_RS19850 | -
8-methyl-3-oxo-decanoyl-ACPNADP+ oxidoreductase | 8-methyl-3-oxo-decanoyl-ACP + H+ + NADPH <=> 8-methyl-3-hydroxy-decanoyl-ACP + NADP+ | cytosol | 1.1.1.100 | OMA_RS19855 or OMA_RS15700 | -
8-methyl-3-hydroxy-decanoyl-ACP hydro-lyase | 8-methyl-3-hydroxy-decanoyl-ACP => 8-methyl-trans-dec-2-enoyl-ACP + H2O | cytosol | 4.2.1.59 | - | -
8-methyl-trans-dec-2-enoyl-ACPNAD+ oxidoreductase (A-specific) | 8-methyl-trans-dec-2-enoyl-ACP + H+ + NADH => 8-methyl-decanoyl-ACP + NAD+ | cytosol | 1.3.1.9 | OMA_RS13265 | -
8-methyl-decanoyl-ACPmalonyl-[acyl-carrier-protein] C-acyltransferase (decarboxylating) | 8-methyl-decanoyl-ACP + H+ + Malonyl-[acyl-carrier protein] => 10-methyl-3-oxo-dodecanoyl-ACP + acyl carrier protein + CO2 | cytosol | 2.3.1.41 | OMA_RS19870 and OMA_RS19850 | -
10-methyl-3-oxo-dodecanoyl-ACPNADP+ oxidoreductase | 10-methyl-3-oxo-dodecanoyl-ACP + H+ + NADPH <=> 10-methyl-3-hydroxy-dodecanoyl-ACP + NADP+ | cytosol | 1.1.1.100 | OMA_RS19855 or OMA_RS15700 | -
10-methyl-3-hydroxy-dodecanoyl-ACP hydro-lyase | 10-methyl-3-hydroxy-dodecanoyl-ACP => 10-methyl-trans-dodec-2-enoyl-ACP + H2O | cytosol | 4.2.1.59 | - | -
10-methyl-trans-dodec-2-enoyl-ACPNAD+ oxidoreductase (A-specific) | 10-methyl-trans-dodec-2-enoyl-ACP + H+ + NADH => 10-methyl-dodecanoyl-ACP + NAD+ | cytosol | 1.3.1.9 | OMA_RS13265 | -
10-methyl-dodecanoyl-ACPmalonyl-[acyl-carrier-protein] C-acyltransferase (decarboxylating) | 10-methyl-dodecanoyl-ACP + H+ + Malonyl-[acyl-carrier protein] => 12-methyl-3-oxo-tetra-decanoyl-ACP + acyl carrier protein + CO2 | cytosol | 2.3.1.41 | OMA_RS19870 and OMA_RS19850 | -
12-methyl-3-oxo-tetra-decanoyl-ACPNADP+ oxidoreductase | 12-methyl-3-oxo-tetra-decanoyl-ACP + H+ + NADPH <=> 12-methyl-3-hydroxy-tetra-decanoyl-ACP + NADP+ | cytosol | 1.1.1.100 | OMA_RS19855 or OMA_RS15700 | -
12-methyl-3-hydroxy-tetra-decanoyl-ACP hydro-lyase | 12-methyl-3-hydroxy-tetra-decanoyl-ACP => 12-methyl-trans-tetra-dec-2-enoyl-ACP + H2O | cytosol | 4.2.1.59 | - | -
12-methyl-trans-tetra-dec-2-enoyl-ACPNAD+ oxidoreductase (A-specific) | 12-methyl-trans-tetra-dec-2-enoyl-ACP + H+ + NADH => 12-methyl-tetra-decanoyl-ACP + NAD+ | cytosol | 1.3.1.9 | OMA_RS13265 | -
12-methyl-tetra-decanoyl-ACPmalonyl-[acyl-carrier-protein] C-acyltransferase (decarboxylating) | 12-methyl-tetra-decanoyl-ACP + H+ + Malonyl-[acyl-carrier protein] => 14-methyl-3-oxo-hexa-decanoyl-ACP + acyl carrier protein + CO2 | cytosol | 2.3.1.41 | OMA_RS19870 and OMA_RS19850 | -
14-methyl-3-oxo-hexa-decanoyl-ACPNADP+ oxidoreductase | 14-methyl-3-oxo-hexa-decanoyl-ACP + H+ + NADPH <=> 14-methyl-3-hydroxy-hexa-decanoyl-ACP + NADP+ | cytosol | 1.1.1.100 | OMA_RS19855 or OMA_RS15700 | -
14-methyl-3-hydroxy-hexa-decanoyl-ACP hydro-lyase | 14-methyl-3-hydroxy-hexa-decanoyl-ACP => 14-methyl-trans-hexa-dec-2-enoyl-ACP + H2O | cytosol | 4.2.1.59 | - | -
14-methyl-trans-hexa-dec-2-enoyl-ACPNAD+ oxidoreductase (A-specific) | 14-methyl-trans-hexa-dec-2-enoyl-ACP + H+ + NADH => 14-methyl-hexa-decanoyl-ACP + NAD+ | cytosol | 1.3.1.9 | OMA_RS13265 | -
enoyl-[acyl-carrier-protein] reductase (NADH) (n-C10:0) | H+ + NADH + trans-Dec-2-enoyl-[acyl-carrier protein] => Decanoyl-ACP (n-C10:0ACP) + NAD+ | cytosol | 1.3.1.9 | OMA_RS13265 | -
3-oxoacyl-[acyl-carrier-protein] synthase (n-C12:0) | Decanoyl-ACP (n-C10:0ACP) + H+ + Malonyl-[acyl-carrier protein] => 3-Oxododecanoyl-[acyl-carrier protein] + acyl carrier protein + CO2 | cytosol | 2.3.1.41 | OMA_RS19850 and OMA_RS19870 | -
3-oxoacyl-[acyl-carrier-protein] reductase (n-C12:0) | 3-Oxododecanoyl-[acyl-carrier protein] + H+ + NADPH <=> (R)-3-Hydroxydodecanoyl-[acyl-carrier protein] + NADP+ | cytosol | 1.1.1.100 | OMA_RS19855 or OMA_RS15700 | -
10-methyl-trans-undec-2-enoyl-ACPNAD+ oxidoreductase (A-specific) | 10-methyl-trans-undec-2-enoyl-ACP + H+ + NADH => 10-methyl-undecanoyl-ACP + NAD+ | cytosol | 1.3.1.9 | OMA_RS13265 | -
10-methyl-undecanoyl-ACPmalonyl-[acyl-carrier-protein] C-acyltransferase (decarboxylating) | 10-methyl-undecanoyl-ACP + H+ + Malonyl-[acyl-carrier protein] => 12-methyl-3-oxo-tridecanoyl-ACP + acyl carrier protein + CO2 | cytosol | 2.3.1.41 | OMA_RS19870 and OMA_RS19850 | -
12-methyl-3-oxo-tridecanoyl-ACPNADP+ oxidoreductase | 12-methyl-3-oxo-tridecanoyl-ACP + H+ + NADPH <=> 12-methyl-3-hydroxy-tridecanoyl-ACP + NADP+ | cytosol | 1.1.1.100 | OMA_RS19855 or OMA_RS15700 | -
enoyl-[acyl-carrier-protein] reductase (NADH) (n-C12:0) | H+ + NADH + trans-Dodec-2-enoyl-[acyl-carrier protein] => Dodecanoyl-ACP (n-C12:0ACP) + NAD+ | cytosol | 1.3.1.9 | OMA_RS13265 | -
3-oxoacyl-[acyl-carrier-protein] synthase (n-C14:0) | Dodecanoyl-ACP (n-C12:0ACP) + H+ + Malonyl-[acyl-carrier protein] => 3-Oxotetradecanoyl-[acyl-carrier protein] + acyl carrier protein + CO2 | cytosol | 2.3.1.41 | OMA_RS19870 and OMA_RS19850 | -
3-oxoacyl-[acyl-carrier-protein] reductase (n-C14:0) | 3-Oxotetradecanoyl-[acyl-carrier protein] + H+ + NADPH <=> (R)-3-Hydroxytetradecanoyl-[acyl-carrier protein] + NADP+ | cytosol | 1.1.1.100 | OMA_RS19855 or OMA_RS15700 | -
12-methyl-trans-tridec-2-enoyl-ACPNAD+ oxidoreductase (A-specific) | 12-methyl-trans-tridec-2-enoyl-ACP + H+ + NADH => 12-methyl-tridecanoyl-ACP + NAD+ | cytosol | 1.3.1.9 | OMA_RS13265 | -
12-methyl-tridecanoyl-ACPmalonyl-[acyl-carrier-protein] C-acyltransferase (decarboxylating) | 12-methyl-tridecanoyl-ACP + H+ + Malonyl-[acyl-carrier protein] => 14-methyl-3-oxo-pentadecanoyl-ACP + acyl carrier protein + CO2 | cytosol | 2.3.1.41 | OMA_RS19870 and OMA_RS19850 | -
14-methyl-3-oxo-pentadecanoyl-ACPNADP+ oxidoreductase | 14-methyl-3-oxo-pentadecanoyl-ACP + H+ + NADPH <=> 14-methyl-3-hydroxy-pentadecanoyl-ACP + NADP+ | cytosol | 1.1.1.100 | OMA_RS19855 or OMA_RS15700 | -
enoyl-[acyl-carrier-protein] reductase (NADH) (n-C14:0) | H+ + NADH + trans-Tetradec-2-enoyl-[acyl-carrier protein] => Myristoyl-ACP (n-C14:0ACP) + NAD+ | cytosol | 1.3.1.9 | OMA_RS13265 | -
3-oxoacyl-[acyl-carrier-protein] synthase (n-C16:0) | H+ + Malonyl-[acyl-carrier protein] + Myristoyl-ACP (n-C14:0ACP) => 3-Oxohexadecanoyl-[acyl-carrier protein] + acyl carrier protein + CO2 | cytosol | 2.3.1.41 | OMA_RS19870 and OMA_RS19850 | -
3-oxoacyl-[acyl-carrier-protein] reductase (n-C16:0) | 3-Oxohexadecanoyl-[acyl-carrier protein] + H+ + NADPH <=> R-3-hydroxypalmitoyl-[acyl-carrier protein] + NADP+ | cytosol | 1.1.1.100 | OMA_RS19855 or OMA_RS15700 | -
14-methyl-trans-pentadec-2-enoyl-ACPNAD+ oxidoreductase (A-specific) | 14-methyl-trans-pentadec-2-enoyl-ACP + H+ + NADH => 14-methyl-pentadecanoyl-ACP + NAD+ | cytosol | 1.3.1.9 | OMA_RS13265 | -
enoyl-[acyl-carrier-protein] reductase (NADH) (n-C16:0) | H+ + NADH + trans-Hexadec-2-enoyl-[acyl-carrier protein] => NAD+ + Palmitoyl-ACP (n-C16:0ACP) | cytosol | 1.3.1.9 | OMA_RS13265 | -
3-oxoacyl-[acyl-carrier-protein] synthase (n-C18:0) | H+ + Malonyl-[acyl-carrier protein] + Palmitoyl-ACP (n-C16:0ACP) => 3-Oxooctadecanoyl-[acyl-carrier protein] + acyl carrier protein + CO2 | cytosol | 2.3.1.41 | OMA_RS19850 and OMA_RS19870 | -
3-oxoacyl-[acyl-carrier-protein] reductase (n-C18:0) | 3-Oxooctadecanoyl-[acyl-carrier protein] + H+ + NADPH <=> (R)-3-Hydroxyoctadecanoyl-[acyl-carrier protein] + NADP+ | cytosol | 1.1.1.100 | OMA_RS15700 or OMA_RS19855 | -
enoyl-[acyl-carrier-protein] reductase (NADH) (n-C18:0) | H+ + NADH + trans-octadec-2-enoyl-[acyl-carrier protein] => NAD+ + Octadecanoyl-ACP (n-C18:0ACP) | cytosol | 1.3.1.9 | OMA_RS13265 | -
enoyl-[acyl-carrier-protein] reductase (NADH) (n-C4:0) | But-2-enoyl-[acyl-carrier protein] + H+ + NADH => Butyryl-ACP (n-C4:0ACP) + NAD+ | cytosol | 1.3.1.9 | OMA_RS13265 | -
3-oxoacyl-[acyl-carrier-protein] synthase (n-C6:0) | Butyryl-ACP (n-C4:0ACP) + H+ + Malonyl-[acyl-carrier protein] => 3-Oxohexanoyl-[acyl-carrier protein] + acyl carrier protein + CO2 | cytosol | 2.3.1.41 | OMA_RS19870 and OMA_RS19850 | -
3-oxoacyl-[acyl-carrier-protein] reductase (n-C6:0) | 3-Oxohexanoyl-[acyl-carrier protein] + H+ + NADPH <=> (R)-3-Hydroxyhexanoyl-[acyl-carrier protein] + NADP+ | cytosol | 1.1.1.100 | OMA_RS15700 or OMA_RS19855 | -
4-methyl-trans-pent-2-enoyl-ACPNAD+ oxidoreductase (A-specific) | 4-methyl-trans-pent-2-enoyl-ACP + H+ + NADH => 4-methyl-pentanoyl-ACP + NAD+ | cytosol | 1.3.1.9 | OMA_RS13265 | -
4-methyl-pentanoyl-ACPmalonyl-[acyl-carrier-protein] C-acyltransferase (decarboxylating) | 4-methyl-pentanoyl-ACP + H+ + Malonyl-[acyl-carrier protein] => 6-methyl-3-oxo-heptanoyl-ACP + acyl carrier protein + CO2 | cytosol | 2.3.1.41 | OMA_RS19850 and OMA_RS19870 | -
6-methyl-3-oxo-heptanoyl-ACPNADP+ oxidoreductase | 6-methyl-3-oxo-heptanoyl-ACP + H+ + NADPH <=> 6-methyl-3-hydroxy-heptanoyl-ACP + NADP+ | cytosol | 1.1.1.100 | OMA_RS15700 or OMA_RS19855 | -
enoyl-[acyl-carrier-protein] reductase (NADH) (n-C6:0) | H+ + NADH + trans-Hex-2-enoyl-[acyl-carrier protein] => Hexanoyl-ACP (n-C6:0ACP) + NAD+ | cytosol | 1.3.1.9 | OMA_RS13265 | -
3-oxoacyl-[acyl-carrier-protein] synthase (n-C8:0) | H+ + Hexanoyl-ACP (n-C6:0ACP) + Malonyl-[acyl-carrier protein] => 3-Oxooctanoyl-[acyl-carrier protein] + acyl carrier protein + CO2 | cytosol | 2.3.1.41 | OMA_RS19850 and OMA_RS19870 | -
3-oxoacyl-[acyl-carrier-protein] reductase (n-C8:0) | 3-Oxooctanoyl-[acyl-carrier protein] + H+ + NADPH <=> (R)-3-Hydroxyoctanoyl-[acyl-carrier protein] + NADP+ | cytosol | 1.1.1.100 | OMA_RS19855 or OMA_RS15700 | -
6-methyl-trans-hept-2-enoyl-ACPNAD+ oxidoreductase (A-specific) | 6-methyl-trans-hept-2-enoyl-ACP + H+ + NADH => 6-methyl-heptanoyl-ACP + NAD+ | cytosol | 1.3.1.9 | OMA_RS13265 | -
6-methyl-heptanoyl-ACPmalonyl-[acyl-carrier-protein] C-acyltransferase (decarboxylating) | 6-methyl-heptanoyl-ACP + H+ + Malonyl-[acyl-carrier protein] => 8-methyl-3-oxo-nonanoyl-ACP + acyl carrier protein + CO2 | cytosol | 2.3.1.41 | OMA_RS19870 and OMA_RS19850 | -
8-methyl-3-oxo-nonanoyl-ACPNADP+ oxidoreductase | 8-methyl-3-oxo-nonanoyl-ACP + H+ + NADPH <=> 8-methyl-3-hydroxy-nonanoyl-ACP + NADP+ | cytosol | 1.1.1.100 | OMA_RS15700 or OMA_RS19855 | -
enoyl-[acyl-carrier-protein] reductase (NADH) (n-C8:0) | H+ + NADH + trans-Oct-2-enoyl-[acyl-carrier protein] => NAD+ + Octanoyl-ACP (n-C8:0ACP) | cytosol | 1.3.1.9 | OMA_RS13265 | -
3-oxoacyl-[acyl-carrier-protein] synthase (n-C10:0) | H+ + Malonyl-[acyl-carrier protein] + Octanoyl-ACP (n-C8:0ACP) => 3-Oxodecanoyl-[acyl-carrier protein] + acyl carrier protein + CO2 | cytosol | 2.3.1.41 | OMA_RS19870 and OMA_RS19850 | -
3-oxoacyl-[acyl-carrier-protein] reductase (n-C10:0) | 3-Oxodecanoyl-[acyl-carrier protein] + H+ + NADPH <=> (R)-3-Hydroxydecanoyl-[acyl-carrier protein] + NADP+ | cytosol | 1.1.1.100 | OMA_RS15700 or OMA_RS19855 | -
8-methyl-trans-non-2-enoyl-ACPNAD+ oxidoreductase (A-specific) | 8-methyl-trans-non-2-enoyl-ACP + H+ + NADH => 8-methyl-nonanoyl-ACP + NAD+ | cytosol | 1.3.1.9 | OMA_RS13265 | -
8-methyl-nonanoyl-ACPmalonyl-[acyl-carrier-protein] C-acyltransferase (decarboxylating) | 8-methyl-nonanoyl-ACP + H+ + Malonyl-[acyl-carrier protein] => 10-methyl-3-oxo-undecanoyl-ACP + acyl carrier protein + CO2 | cytosol | 2.3.1.41 | OMA_RS19870 and OMA_RS19850 | -
10-methyl-3-oxo-undecanoyl-ACPNADP+ oxidoreductase | 10-methyl-3-oxo-undecanoyl-ACP + H+ + NADPH <=> 10-methyl-3-hydroxy-undecanoyl-ACP + NADP+ | cytosol | 1.1.1.100 | OMA_RS19855 or OMA_RS15700 | -
Fatty-Acid- Coenzyme A Ligase (Tetradecanoate) | ATP + CoA + tetradecanoate (n-C14:0) => AMP + Diphosphate + Tetradecanoyl-CoA (n-C14:0CoA) | cytosol | 6.2.1.3 | OMA_RS12745 | -
C160 Fatty Acid Activation | ATP + CoA + Hexadecanoate (n-C16:0) => AMP + Palmitoyl-CoA (n-C16:0CoA) + Diphosphate | cytosol | 6.2.1.3 | OMA_RS12745 | -
Fatty-Acid- Coenzyme A Ligase (Hexadecenoate) | ATP + CoA + Hexadecenoate (n-C16:1) <=> AMP + Hexadecenoyl-CoA (n-C16:1CoA) + Diphosphate | cytosol | - | OMA_RS12745 | -
C180 Fatty Acid Activation | ATP + CoA + octadecanoate (n-C18:0) => AMP + Diphosphate + Stearoyl-CoA (n-C18:0CoA) | cytosol | 6.2.1.3 | OMA_RS12745 | -
C181 Fatty Acid Activation | ATP + CoA + octadecenoate (n-C18:1) => AMP + Octadecenoyl-CoA (n-C18:1CoA) + Diphosphate | cytosol | 6.2.1.3 | OMA_RS12745 | -
fatty-acid--CoA ligase (ANTEISO15) | ATP + CoA + Fatty acid (Anteiso-C15:0) <=> fa4coa,Anteiso-C15:0 CoA Anteisopentadecanoyl-CoA + AMP + Diphosphate | cytosol | 6.2.1.3 | OMA_RS12745 | -
fatty-acid--CoA ligase (ANTEISO17) | ATP + CoA + Fatty acid (Anteiso-C17:0) <=> fa12coa,Anteiso-C17:0 CoA Anteisoheptadecanoyl-CoA + AMP + Diphosphate | cytosol | 6.2.1.3 | OMA_RS12745 | -
fatty-acid--CoA ligase (ISO14) | ATP + CoA + Fatty acid (Iso-C14:0) <=> AMP + fa1coa,Iso-C14:0 CoA Isotetradecanoyl-CoA + Diphosphate | cytosol | 6.2.1.3 | OMA_RS12745 | -
fatty-acid--CoA ligase (ISO15) | ATP + CoA + Fatty acid (Iso-C15:0) <=> AMP + fa3coa,Iso-C15:0 CoA Isopentadecanoyl-CoA + Diphosphate | cytosol | 6.2.1.3 | OMA_RS12745 | -
fatty-acid--CoA ligase (ISO16) | ATP + CoA + Fatty acid (iso-C16:0) <=> AMP + fa6coa,Iso-C16:0 CoA Isohexadecanoyl-CoA + Diphosphate | cytosol | 6.2.1.3 | OMA_RS12745 | -
fatty-acid--CoA ligase (ISO17) | ATP + CoA + Fatty acid (Iso-C17:0) <=> AMP + fa11coa, Iso-C17:0 CoA Isoheptadecanoyl-CoA + Diphosphate | cytosol | 6.2.1.3 | OMA_RS12745 | -
beta-ketoacyl-ACP synthase | Acetyl-ACP + H+ + Malonyl-[acyl-carrier protein] => acyl carrier protein + Acetoacetyl-ACP + CO2 | cytosol | 2.3.1.41 | OMA_RS19870 and OMA_RS19850 | -
3-oxoacyl-[acyl-carrier-protein] reductase (n-C4:0) | Acetoacetyl-ACP + H+ + NADPH <=> (3R)-3-Hydroxyacyl-[acyl-carrier protein] + NADP+ | cytosol | 1.1.1.100 | OMA_RS15700 or OMA_RS19855 | -